Biosynthesis of secondary metabolites - Xanthomonas hortorum (part 2 of 3)
KEGG pathway xhr01110
Organism: Xanthomonas hortorum (Prokaryotes > Bacteria > other Gammaproteobacteria > Xanthomonas)
Projected from a reference pathway through KEGG orthologs, so not all of it need apply to this organism.

[Ubiquinone biosynthesis, prokaryotes, chorismate (+ polyprenyl-PP) => ubiquinol (module M00117, partly present)]
5. 2-Polyprenyl-6-hydroxyphenol <=> 2-Polyprenyl-6-methoxyphenol. 2-Polyprenyl-6-hydroxyphenol + S-Adenosyl-L-methionine <=> 2-Polyprenyl-6-methoxyphenol + S-Adenosyl-L-homocysteine (R08769, EC 2.1.1.222). Catalysed by 2-polyprenyl-6-hydroxyphenyl methylase / 3-demethylubiquinone-9 3-methyltransferase: XJ27_05470.
6. 2-Polyprenyl-6-methoxyphenol <=> 2-Methoxy-6-all-trans-polyprenyl-1,4-benzoquinol. 2-Polyprenyl-6-methoxyphenol + Oxygen <=> 2-Methoxy-6-all-trans-polyprenyl-1,4-benzoquinol + H2O (R12658, EC 1.14.13.-). Catalysed by 2-octaprenyl-6-methoxyphenol hydroxylase: XJ27_11035.
7. 2-Methoxy-6-all-trans-polyprenyl-1,4-benzoquinol <=> 5-Methoxy-2-methyl-3-(all-trans-polyprenyl)benzene-1,4-diol. S-Adenosyl-L-methionine + 2-Methoxy-6-all-trans-polyprenyl-1,4-benzoquinol <=> S-Adenosyl-L-homocysteine + 5-Methoxy-2-methyl-3-(all-trans-polyprenyl)benzene-1,4-diol (R09737, EC 2.1.1.201). Catalysed by demethylmenaquinone methyltransferase / 2-methoxy-6-polyprenyl-1,4-benzoquinol methylase: XJ27_19335.
8. 5-Methoxy-2-methyl-3-(all-trans-polyprenyl)benzene-1,4-diol <=> 3-Demethylubiquinol. 5-Methoxy-2-methyl-3-(all-trans-polyprenyl)benzene-1,4-diol + Reduced acceptor + Oxygen <=> 3-Demethylubiquinol + Acceptor + H2O (R12067, EC 1.14.99.60). Catalysed by 3-demethoxyubiquinol 3-hydroxylase: XJ27_11030; 3-demethoxyubiquinol 3-hydroxylase: XJ27_18345.
9. 3-Demethylubiquinol <=> Ubiquinol. S-Adenosyl-L-methionine + 3-Demethylubiquinol <=> S-Adenosyl-L-homocysteine + Ubiquinol (R12657, EC 2.1.1.64). Catalysed by 2-polyprenyl-6-hydroxyphenyl methylase / 3-demethylubiquinone-9 3-methyltransferase: XJ27_05470.

[Trehalose biosynthesis, D-glucose-1P => trehalose (module M00565, partly present)]
1. D-Glucose 1-phosphate <=> ADP-glucose. Reaction R00948. No gene is listed for this step.
2. ADP-glucose <=> Amylose. ADP-glucose + Amylose <=> ADP + Amylose (R02421, EC 2.4.1.21). Catalysed by starch synthase: XJ27_18010.
3. Amylose <=> Starch (R02110, EC 2.4.1.18). Catalysed by 1,4-alpha-glucan branching enzyme: XJ27_16445, XJ27_18005.
4. Starch <=> Maltodextrin. Starch + n H2O <=> (n+1) Maltodextrin (R11261, EC 3.2.1.68). Catalysed by isoamylase: XJ27_17980, XJ27_20935.
5. Maltodextrin <=> 1-alpha-D-[(1->4)-alpha-D-Glucosyl](n-1)-alpha-D-glucopyranoside (R01824, EC 5.4.99.15). Catalysed by (1->4)-alpha-D-glucan 1-alpha-D-glucosylmutase: XJ27_17990.
6. 1-alpha-D-[(1->4)-alpha-D-Glucosyl](n-1)-alpha-D-glucopyranoside <=> alpha,alpha-Trehalose. 1-alpha-D-[(1->4)-alpha-D-Glucosyl](n-1)-alpha-D-glucopyranoside + H2O <=> alpha,alpha-Trehalose + Maltodextrin (R11256, EC 3.2.1.141). Catalysed by maltooligosyltrehalose trehalohydrolase: XJ27_18000.

[Ornithine-ammonia cycle (module M00978, partly present)]
1. Ammonia <=> L-Glutamine. ATP + L-Glutamate + Ammonia <=> ADP + Orthophosphate + L-Glutamine (R00253, EC 6.3.1.2). Catalysed by glutamine synthetase: XJ27_06125, XJ27_06135, XJ27_16705.
2. L-Glutamine <=> Carbamoyl phosphate. 2 ATP + L-Glutamine + HCO3- + H2O <=> 2 ADP + Orthophosphate + L-Glutamate + Carbamoyl phosphate (R00575, EC 6.3.5.5). Catalysed by carbamoyl-phosphate synthase large subunit: XJ27_02840; carbamoyl-phosphate synthase small subunit: XJ27_02830.
3. Carbamoyl phosphate <=> L-Citrulline. Reaction R01398. No gene is listed for this step.
4. L-Citrulline <=> N-(L-Arginino)succinate. ATP + L-Citrulline + L-Aspartate <=> AMP + Diphosphate + N-(L-Arginino)succinate (R01954, EC 6.3.4.5). Catalysed by argininosuccinate synthase: XJ27_05355.
5. N-(L-Arginino)succinate <=> L-Arginine. N-(L-Arginino)succinate <=> Fumarate + L-Arginine (R01086, EC 4.3.2.1). Catalysed by argininosuccinate lyase: XJ27_05330.
6. L-Arginine <=> CO2 + Ammonia. Reaction R13308. No gene is listed for this step.

[C10-C20 isoprenoid biosynthesis, bacteria (module M00364, partly present)]
1. Dimethylallyl diphosphate + Isopentenyl diphosphate <=> Geranyl diphosphate. Dimethylallyl diphosphate + Isopentenyl diphosphate <=> Diphosphate + Geranyl diphosphate (R01658, EC 2.5.1.1). Catalysed by farnesyl diphosphate synthase: XJ27_07490.
2. Geranyl diphosphate + Isopentenyl diphosphate <=> trans,trans-Farnesyl diphosphate. Geranyl diphosphate + Isopentenyl diphosphate <=> Diphosphate + trans,trans-Farnesyl diphosphate (R02003, EC 2.5.1.10). Catalysed by farnesyl diphosphate synthase: XJ27_07490.
3. trans,trans-Farnesyl diphosphate + Isopentenyl diphosphate <=> Geranylgeranyl diphosphate. Reaction R02061. No gene is listed for this step.

[Further reactions]
3-Oxo-OPC8-CoA <=> OPC6-CoA. OPC6-CoA + Acetyl-CoA <=> CoA + 3-Oxo-OPC8-CoA (R07891, EC 2.3.1.16). Catalysed by acetyl-CoA acyltransferase: XJ27_03500.
3-Oxo-OPC6-CoA <=> OPC4-CoA. OPC4-CoA + Acetyl-CoA <=> CoA + 3-Oxo-OPC6-CoA (R07895, EC 2.3.1.16). Catalysed by acetyl-CoA acyltransferase: XJ27_03500.
3-Oxo-OPC4-CoA <=> (+)-7-Isojasmonic acid CoA. (+)-7-Isojasmonic acid CoA + Acetyl-CoA <=> CoA + 3-Oxo-OPC4-CoA (R07899, EC 2.3.1.16). Catalysed by acetyl-CoA acyltransferase: XJ27_03500.
Acetyl-CoA <=> Acetoacetyl-CoA. 2 Acetyl-CoA <=> CoA + Acetoacetyl-CoA (R00238, EC 2.3.1.16, 2.3.1.9). Catalysed by acetyl-CoA C-acetyltransferase: XJ27_08320, XJ27_16745; acetyl-CoA acyltransferase: XJ27_03500.
1,4-Dihydroxy-2-naphthoyl-CoA <=> 1,4-Dihydroxy-2-naphthoate. 1,4-Dihydroxy-2-naphthoyl-CoA + H2O <=> 1,4-Dihydroxy-2-naphthoate + CoA (R07262, EC 3.1.2.28). Catalysed by 1,4-dihydroxy-2-naphthoyl-CoA hydrolase: XJ27_16665.
2-Phosphoglycolate <=> Glycolate. 2-Phosphoglycolate + H2O <=> Glycolate + Orthophosphate (R01334, EC 3.1.3.18). Catalysed by phosphoglycolate phosphatase: XJ27_12190, XJ27_18825, XJ27_20660.
Hydrogen peroxide <=> Oxygen. 2 Hydrogen peroxide <=> Oxygen + 2 H2O (R00009, EC 1.11.1.6). Catalysed by catalase: XJ27_09130, XJ27_13810, XJ27_14010.
Glyoxylate + L-Glutamate <=> 2-Oxoglutarate + Glycine. Glycine + 2-Oxoglutarate <=> Glyoxylate + L-Glutamate (R00372, EC 2.6.1.-). Catalysed by 2-aminoadipate transaminase: XJ27_02815.
Glycine <=> L-Serine. 5,10-Methylenetetrahydrofolate + Glycine + H2O <=> Tetrahydrofolate + L-Serine (R00945, EC 2.1.2.1). Catalysed by glycine hydroxymethyltransferase: glyA (XJ27_11655).
Hydroxypyruvate <=> D-Glycerate. D-Glycerate + NAD+ <=> Hydroxypyruvate + NADH + H+ (R01388, EC 1.1.1.81). Catalysed by glyoxylate/hydroxypyruvate/2-ketogluconate reductase: XJ27_07265.
Hydroxypyruvate <=> D-Glycerate. D-Glycerate + NADP+ <=> Hydroxypyruvate + NADPH + H+ (R01392, EC 1.1.1.79, 1.1.1.81). Catalysed by glyoxylate/hydroxypyruvate/2-ketogluconate reductase: XJ27_07265.
Glycine <=> Ammonia. Glycine + Tetrahydrofolate + NAD+ <=> 5,10-Methylenetetrahydrofolate + Ammonia + CO2 + NADH + H+ (R01221, EC 1.4.1.27). Catalysed by glycine cleavage system P protein (glycine dehydrogenase): XJ27_09110; dihydrolipoyl dehydrogenase: XJ27_00990, XJ27_12380; glycine cleavage system T protein (aminomethyltransferase): gcvT (XJ27_21870); glycine cleavage system H protein: XJ27_21875.
Demethylmenaquinol <=> Menaquinol. Demethylmenaquinol + S-Adenosyl-L-methionine <=> Menaquinol + S-Adenosyl-L-homocysteine (R09736, EC 2.1.1.163). Catalysed by demethylmenaquinone methyltransferase / 2-methoxy-6-polyprenyl-1,4-benzoquinol methylase: XJ27_19335.
D-Fructose 6-phosphate <=> D-Mannose 6-phosphate. D-Mannose 6-phosphate <=> D-Fructose 6-phosphate (R00772, EC 5.3.1.8). Catalysed by mannose-1-phosphate guanylyltransferase / mannose-6-phosphate isomerase: XJ27_11990.
D-Mannose 6-phosphate <=> D-Mannose 1-phosphate (R01818, EC 5.4.2.8). Catalysed by phosphomannomutase / phosphoglucomutase: XJ27_11985, XJ27_13590.
D-Mannose 1-phosphate <=> GDP-mannose. GTP + D-Mannose 1-phosphate <=> Diphosphate + GDP-mannose (R00885, EC 2.7.7.13). Catalysed by mannose-1-phosphate guanylyltransferase / mannose-6-phosphate isomerase: XJ27_11990.
L-Galactose <=> L-Galactono-1,4-lactone. L-Galactose + NAD+ <=> L-Galactono-1,4-lactone + NADH + H+ (R07675, EC 1.1.1.122). Catalysed by D-threo-aldose 1-dehydrogenase: XJ27_14635, XJ27_16470.
Anthraniloyl-CoA <=> 2-Methylquinolin-4-ol. Anthraniloyl-CoA + 2 Malonyl-CoA <=> 2-Methylquinolin-4-ol + 3 CO2 + 3 CoA (R12049, EC 2.3.1.-). Catalysed by acyl carrier protein: XJ27_09585, XJ27_14345.
Indoleglycerol phosphate <=> Indole. Indoleglycerol phosphate <=> Indole + D-Glyceraldehyde 3-phosphate (R02340, EC 4.2.1.20). Catalysed by tryptophan synthase alpha chain: XJ27_07220; tryptophan synthase beta chain: XJ27_07230.
L-Methionine <=> S-Adenosyl-L-methionine. Orthophosphate + Diphosphate + S-Adenosyl-L-methionine <=> ATP + L-Methionine + H2O (R00177, EC 2.5.1.6). Catalysed by S-adenosylmethionine synthetase: XJ27_11290.
L-Tryptophan <=> 7-Chloro-L-tryptophan. L-Tryptophan + FADH2 + Cl- + Oxygen + H+ <=> 7-Chloro-L-tryptophan + FAD + 2 H2O (R09570, EC 1.14.19.9). Catalysed by tryptophan 7-halogenase: XJ27_05710, XJ27_14105, XJ27_14990.
Prephenate <=> L-Arogenate. Oxaloacetate + L-Arogenate <=> L-Aspartate + Prephenate (R01731, EC 2.6.1.57). Catalysed by aromatic-amino-acid transaminase: XJ27_16205.
L-Arogenate <=> L-Phenylalanine. L-Arogenate <=> L-Phenylalanine + H2O + CO2 (R00691, EC 4.2.1.51, 4.2.1.91). Catalysed by cyclohexadienyl dehydratase: XJ27_19085; chorismate mutase / prephenate dehydratase: XJ27_00090.
O-Acetyl-L-serine + Hydrogen sulfide <=> L-Cysteine. O-Acetyl-L-serine + Hydrogen sulfide <=> L-Cysteine + Acetate (R00897, EC 2.5.1.47). Catalysed by cysteine synthase: XJ27_12220, XJ27_20685.
L-Glutamate + L-Cysteine => gamma-L-Glutamyl-L-cysteine. ATP + L-Glutamate + L-Cysteine <=> ADP + Orthophosphate + gamma-L-Glutamyl-L-cysteine (R00894, EC 6.3.2.2). Catalysed by glutamate---cysteine ligase: XJ27_19745.
L-Histidine => Hercynine. L-Histidine + 3 S-Adenosyl-L-methionine + H+ <=> Hercynine + 3 S-Adenosyl-L-homocysteine (R01169, EC 2.1.1.44). Catalysed by L-histidine Nalpha-methyltransferase: XJ27_16615.
trans,trans-Farnesyl diphosphate <=> di-trans,poly-cis-Undecaprenyl diphosphate. trans,trans-Farnesyl diphosphate + 8 Isopentenyl diphosphate <=> di-trans,poly-cis-Undecaprenyl diphosphate + 8 Diphosphate (R06447, EC 2.5.1.31). Catalysed by undecaprenyl diphosphate synthase: XJ27_07925.
trans,trans-Farnesyl diphosphate <=> all-trans-Octaprenyl diphosphate. trans,trans-Farnesyl diphosphate + 5 Isopentenyl diphosphate <=> all-trans-Octaprenyl diphosphate + 5 Diphosphate (R09248, EC 2.5.1.90). Catalysed by octaprenyl-diphosphate synthase: XJ27_01685.
Acyl-carrier protein + Malonyl-CoA <=> Malonyl-[acyl-carrier protein]. Malonyl-CoA + Acyl-carrier protein <=> CoA + Malonyl-[acyl-carrier protein] (R01626, EC 2.3.1.39). Catalysed by [acyl-carrier-protein] S-malonyltransferase: XJ27_09595, XJ27_18810.
Acetyl-CoA <=> Malonyl-CoA. ATP + Acetyl-CoA + HCO3- <=> ADP + Orthophosphate + Malonyl-CoA (R00742, EC 6.4.1.2). Catalysed by acetyl-CoA carboxylase, biotin carboxylase subunit: XJ27_18570; acetyl-CoA carboxylase carboxyl transferase subunit alpha: XJ27_07985; acetyl-CoA carboxylase carboxyl transferase subunit beta: XJ27_07215; acetyl-CoA carboxylase biotin carboxyl carrier protein: XJ27_18580.
Acetaldehyde <=> Acetate. Acetaldehyde + NAD+ + H2O <=> Acetate + NADH + H+ (R00710, EC 1.2.1.3). Catalysed by aldehyde dehydrogenase (NAD+): XJ27_10985.
Acetate <=> Acetyl-CoA. ATP + Acetate + CoA <=> AMP + Diphosphate + Acetyl-CoA (R00235, EC 6.2.1.1). Catalysed by acetyl-CoA synthetase: XJ27_14595.
Propanoyl-CoA + Acetyl-CoA <=> 2-Methylacetoacetyl-CoA. Propanoyl-CoA + Acetyl-CoA <=> CoA + 2-Methylacetoacetyl-CoA (R00927, EC 2.3.1.16). Catalysed by acetyl-CoA acyltransferase: XJ27_03500.
cis-beta-D-Glucosyl-2-hydroxycinnamate <=> cis-2-Hydroxycinnamate. cis-beta-D-Glucosyl-2-hydroxycinnamate + H2O <=> cis-2-Hydroxycinnamate + D-Glucose (R04998, EC 3.2.1.21). Catalysed by beta-glucosidase: XJ27_02370, XJ27_07335, XJ27_07765, XJ27_09240, XJ27_13385, XJ27_14865, XJ27_21800.
Acetaldehyde <=> Acetate. Acetaldehyde + NADP+ + H2O <=> Acetate + NADPH + H+ (R00711, EC 1.2.1.-). Catalysed by aldehyde dehydrogenase: XJ27_16230.
Malonyl-CoA <=> Dodecanoyl-[acyl-carrier protein]. Malonyl-CoA + Acetyl-CoA <=> Dodecanoyl-[acyl-carrier protein] (R11671). Catalysed by 3-oxoacyl-[acyl-carrier protein] reductase: fabG (XJ27_09590), XJ27_14300, XJ27_17740; [acyl-carrier-protein] S-malonyltransferase: XJ27_09595, XJ27_18810.
Pyruvate <=> Phosphoenolpyruvate. ATP + Pyruvate + H2O <=> AMP + Phosphoenolpyruvate + Orthophosphate (R00199, EC 2.7.9.2). Catalysed by pyruvate, water dikinase: XJ27_04940.
Pyruvate <=> Phosphoenolpyruvate. ATP + Pyruvate <=> ADP + Phosphoenolpyruvate (R00200, EC 2.7.1.40). Catalysed by pyruvate kinase: XJ27_20665.
Pyruvate <=> Acetyl-CoA. Pyruvate + CoA + NAD+ <=> Acetyl-CoA + CO2 + NADH + H+ (R00209, EC 1.2.1.104). Catalysed by pyruvate dehydrogenase E1 component: XJ27_18860; dihydrolipoyl dehydrogenase: XJ27_00990, XJ27_12380; pyruvate dehydrogenase E2 component (dihydrolipoyllysine-residue acetyltransferase): XJ27_12390.
Feruloyl-CoA <=> 4-Hydroxy-3-methoxyphenyl-beta-hydroxypropanoyl-CoA. Feruloyl-CoA + H2O <=> 4-Hydroxy-3-methoxyphenyl-beta-hydroxypropanoyl-CoA (R05772, EC 4.1.2.61). Catalysed by feruloyl-CoA hydratase/lyase: XJ27_10980.
4-Hydroxy-3-methoxyphenyl-beta-hydroxypropanoyl-CoA <=> 4-Hydroxy-3-methoxy-benzaldehyde. 4-Hydroxy-3-methoxyphenyl-beta-hydroxypropanoyl-CoA <=> 4-Hydroxy-3-methoxy-benzaldehyde + Acetyl-CoA (R05773, EC 4.1.2.61). Catalysed by feruloyl-CoA hydratase/lyase: XJ27_10980.
Sinapyl alcohol <=> Syringyl lignin (R03919, EC 1.11.1.21). Catalysed by catalase-peroxidase: XJ27_08635.
Dopamine <=> 3,4-Dihydroxyphenylacetaldehyde. Dopamine + H2O + Oxygen <=> 3,4-Dihydroxyphenylacetaldehyde + Ammonia + Hydrogen peroxide (R04300, EC 1.4.3.4). Catalysed by monoamine oxidase: XJ27_20275.
L-Tyrosine <=> 3-(4-Hydroxyphenyl)pyruvate. L-Tyrosine + 2-Oxoglutarate <=> 3-(4-Hydroxyphenyl)pyruvate + L-Glutamate (R00734, EC 2.6.1.57, 2.6.1.9). Catalysed by histidinol-phosphate aminotransferase: XJ27_01420, XJ27_02665, XJ27_20290; aromatic-amino-acid transaminase: XJ27_16205.
Coniferyl alcohol <=> Guaiacyl lignin (R02596, EC 1.11.1.21). Catalysed by catalase-peroxidase: XJ27_08635.
4-Coumaryl alcohol <=> p-Hydroxyphenyl lignin (R04007, EC 1.11.1.21). Catalysed by catalase-peroxidase: XJ27_08635.
Dimethylallyl diphosphate <=> tRNA containing 6-isopentenyladenosine. Dimethylallyl diphosphate + tRNA adenine <=> Diphosphate + tRNA containing 6-isopentenyladenosine (R01122, EC 2.5.1.75). Catalysed by tRNA dimethylallyltransferase: XJ27_02080.
Dimethylallyl diphosphate <=> 1-Hydroxy-2-methyl-2-butenyl 4-diphosphate. Dimethylallyl diphosphate + 2 Oxidized ferredoxin + H2O <=> 1-Hydroxy-2-methyl-2-butenyl 4-diphosphate + 2 Reduced ferredoxin + 2 H+ (R08210, EC 1.17.7.4). Catalysed by 4-hydroxy-3-methylbut-2-en-1-yl diphosphate reductase: XJ27_08880.
Menaquinone <=> Menaquinol. Menaquinone + H+ + NADH <=> Menaquinol + NAD+ (R02964, EC 1.6.5.2). Catalysed by NAD(P)H dehydrogenase (quinone): XJ27_16000; NAD(P)H dehydrogenase (quinone): XJ27_10750, XJ27_12670; NAD(P)H dehydrogenase (quinone): XJ27_17440.
2,3-Dihydroxybenzoate <=> Enterochelin. 6 ATP + 3 2,3-Dihydroxybenzoate + 3 L-Serine <=> Enterochelin + 6 AMP + 6 Diphosphate (R07644, EC 6.3.2.14). Catalysed by L-serine---[L-seryl-carrier protein] ligase: XJ27_13635.
Phylloquinol <=> Phylloquinone. Phylloquinone + NADH + H+ <=> Phylloquinol + NAD+ (R03816, EC 1.6.5.2). Catalysed by NAD(P)H dehydrogenase (quinone): XJ27_16000; NAD(P)H dehydrogenase (quinone): XJ27_10750, XJ27_12670; NAD(P)H dehydrogenase (quinone): XJ27_17440.
L-Valine <=> 3-Methyl-2-oxobutanoic acid. L-Valine + Pyruvate <=> 3-Methyl-2-oxobutanoic acid + L-Alanine (R01215, EC 2.6.1.66). Catalysed by alanine-synthesizing transaminase: XJ27_19900.
L-Valine <=> 3-Methyl-2-oxobutanoic acid. L-Valine + H2O + NAD+ <=> 3-Methyl-2-oxobutanoic acid + Ammonia + NADH + H+ (R01434, EC 1.4.1.9). Catalysed by leucine dehydrogenase: XJ27_08310.
L-Isoleucine <=> (S)-3-Methyl-2-oxopentanoic acid. L-Isoleucine + NAD+ + H2O <=> (S)-3-Methyl-2-oxopentanoic acid + Ammonia + NADH + H+ (R02196, EC 1.4.1.9). Catalysed by leucine dehydrogenase: XJ27_08310.
2-Oxoglutarate <=> Succinyl-CoA. 2-Oxoglutarate + CoA + NAD+ <=> Succinyl-CoA + CO2 + NADH + H+ (R08549, EC 1.2.1.105). Catalysed by 2-oxoglutarate dehydrogenase E1 component: XJ27_01000; dihydrolipoyl dehydrogenase: XJ27_00990, XJ27_12380; 2-oxoglutarate dehydrogenase E2 component (dihydrolipoamide succinyltransferase): XJ27_00995.
L-Glutamate <=> 2-Oxoglutarate. 2 L-Glutamate + NADP+ <=> L-Glutamine + 2-Oxoglutarate + NADPH + H+ (R00114, EC 1.4.1.13). Catalysed by glutamate synthase (NADPH) large chain: XJ27_15775; glutamate synthase (NADPH) small chain: XJ27_15770.
L-Glutamate <=> L-Glutamyl 5-phosphate. ATP + L-Glutamate <=> ADP + L-Glutamyl 5-phosphate (R00239, EC 2.7.2.11). Catalysed by glutamate 5-kinase: XJ27_05315.
L-Glutamate <=> N-Acetyl-L-glutamate. Acetyl-CoA + L-Glutamate <=> CoA + N-Acetyl-L-glutamate (R00259, EC 2.3.1.1). Catalysed by bifunctional N-acetylglutamate synthase/kinase: XJ27_05345.
N-Acetyl-L-glutamate <=> N-Acetyl-L-glutamate 5-phosphate. ATP + N-Acetyl-L-glutamate <=> ADP + N-Acetyl-L-glutamate 5-phosphate (R02649, EC 2.7.2.8). Catalysed by bifunctional N-acetylglutamate synthase/kinase: XJ27_05345.
Uroporphyrinogen I <=> Coproporphyrinogen I. Uroporphyrinogen I <=> Coproporphyrinogen I + 4 CO2 (R04972, EC 4.1.1.37). Catalysed by uroporphyrinogen decarboxylase: XJ27_05810.
Heme <=> Heme O. Heme + H2O + trans,trans-Farnesyl diphosphate <=> Heme O + Diphosphate (R07411, EC 2.5.1.141). Catalysed by heme o synthase: XJ27_13430.
Heme O <=> Heme A. Heme O + H2O + 2 Acceptor <=> Heme A + 2 Reduced acceptor (R07412, EC 1.17.99.9). Catalysed by heme a synthase: XJ27_13435.
3-Phospho-D-glycerate <=> 3-Phospho-D-glyceroyl phosphate. ATP + 3-Phospho-D-glycerate <=> ADP + 3-Phospho-D-glyceroyl phosphate (R01512, EC 2.7.2.3). Catalysed by phosphoglycerate kinase: XJ27_20655.
3-Phospho-D-glycerate <=> 3-Phosphonooxypyruvate. 3-Phospho-D-glycerate + NAD+ <=> 3-Phosphonooxypyruvate + NADH + H+ (R01513, EC 1.1.1.95). Catalysed by D-3-phosphoglycerate dehydrogenase / 2-oxoglutarate reductase: XJ27_02755, XJ27_15710.
L-Serine <=> Pyruvate. L-Serine <=> Pyruvate + Ammonia (R00220, EC 4.3.1.17, 4.3.1.19). Catalysed by L-serine dehydratase: XJ27_21990; threonine dehydratase: XJ27_17710, XJ27_20115.
L-Serine <=> O-Phospho-L-serine. O-Phospho-L-serine + H2O <=> L-Serine + Orthophosphate (R00582, EC 3.1.3.3). Catalysed by phosphoserine phosphatase: XJ27_04465.
O-Phospho-L-serine <=> 3-Phosphonooxypyruvate. O-Phospho-L-serine + 2-Oxoglutarate <=> 3-Phosphonooxypyruvate + L-Glutamate (R04173, EC 2.6.1.52). Catalysed by phosphoserine aminotransferase: XJ27_00085.
L-Serine <=> L-Cysteine. L-Serine + Hydrogen sulfide <=> L-Cysteine + H2O (R00891, EC 4.2.1.22). Catalysed by cystathionine beta-synthase: XJ27_12105.
L-Serine <=> L-Cystathionine. L-Serine + L-Homocysteine <=> L-Cystathionine + H2O (R01290, EC 4.2.1.22). Catalysed by cystathionine beta-synthase: XJ27_12105.
L-Cystathionine <=> L-Cysteine. L-Cystathionine + H2O <=> L-Cysteine + Ammonia + 2-Oxobutanoate (R01001, EC 4.4.1.1). Catalysed by cystathionine gamma-lyase: XJ27_12100.
L-Homocysteine <=> L-Methionine. 5-Methyltetrahydrofolate + L-Homocysteine <=> Tetrahydrofolate + L-Methionine (R00946, EC 2.1.1.13). Catalysed by 5-methyltetrahydrofolate--homocysteine methyltransferase: XJ27_01125, XJ27_01130.
2-(2'-Methylthio)ethylmalic acid <=> 3-(2'-Methylthio)ethylmalic acid (R08620, EC 4.2.1.170). Catalysed by 3-isopropylmalate/(R)-2-methylmalate dehydratase large subunit: XJ27_20090.
2-Oxo-5-methylthiopentanoic acid <=> Homomethionine. 2-Oxo-5-methylthiopentanoic acid + L-Amino acid <=> Homomethionine + 2-Oxo acid (R08622, EC 2.6.1.-). Catalysed by branched-chain amino acid aminotransferase: XJ27_10785.
L-Homocysteine <=> L-Methionine. 5-Methyltetrahydropteroyltri-L-glutamate + L-Homocysteine <=> Tetrahydropteroyltri-L-glutamate + L-Methionine (R04405, EC 2.1.1.14). Catalysed by 5-methyltetrahydropteroyltriglutamate--homocysteine methyltransferase: XJ27_17425.
L-Homocysteine <=> L-Methionine. S-Methyl-L-methionine + L-Homocysteine <=> 2 L-Methionine (R11063, EC 2.1.1.10). Catalysed by homocysteine S-methyltransferase: XJ27_08065.
D-Glycerate <=> 2-Phospho-D-glycerate. D-Glycerate + ATP <=> 2-Phospho-D-glycerate + ADP (R08572, EC 2.7.1.165). Catalysed by glycerate 2-kinase: XJ27_15455.
2-Phospho-D-glycerate <=> Phosphoenolpyruvate. 2-Phospho-D-glycerate <=> Phosphoenolpyruvate + H2O (R00658, EC 4.2.1.11). Catalysed by enolase 1/2/3: XJ27_02005.
2-Phospho-D-glycerate <=> 3-Phospho-D-glycerate (R01518, EC 5.4.2.11). Catalysed by 2,3-bisphosphoglycerate-dependent phosphoglycerate mutase: gpmA (XJ27_00400).
Ammonia <=> L-Glutamine. L-Glutamine + H2O <=> L-Glutamate + Ammonia (R00256, EC 6.3.5.5). Catalysed by carbamoyl-phosphate synthase large subunit: XJ27_02840; carbamoyl-phosphate synthase small subunit: XJ27_02830.
L-Proline <=> (S)-1-Pyrroline-5-carboxylate. L-Proline + NAD+ <=> (S)-1-Pyrroline-5-carboxylate + NADH + H+ (R01248, EC 1.5.1.2). Catalysed by pyrroline-5-carboxylate reductase: XJ27_01600.
L-Proline <=> (S)-1-Pyrroline-5-carboxylate. L-Proline + NADP+ <=> (S)-1-Pyrroline-5-carboxylate + NADPH + H+ (R01251, EC 1.5.1.2). Catalysed by pyrroline-5-carboxylate reductase: XJ27_01600.
L-Proline <=> (S)-1-Pyrroline-5-carboxylate. L-Proline + Quinone <=> (S)-1-Pyrroline-5-carboxylate + Hydroquinone (R01253, EC 1.5.5.2). Catalysed by RHH-type transcriptional regulator, proline utilization regulon repressor / proline dehydrogenase / delta 1-pyrroline-5-carboxylate dehydrogenase: XJ27_13485.
ATP + Glycerol <=> ADP + sn-Glycerol 3-phosphate (R00847, EC 2.7.1.30). Catalysed by glycerol kinase: XJ27_17600.
Links D-Glyceraldehyde and D-Glycerate. D-Glyceraldehyde + NAD+ + H2O <=> D-Glycerate + NADH + H+ (R01752, EC 1.2.1.3). Catalysed by aldehyde dehydrogenase (NAD+): XJ27_10985.
CDP-diacylglycerol <=> Phosphatidylserine. CDP-diacylglycerol + L-Serine <=> CMP + Phosphatidylserine (R01800, EC 2.7.8.8). Catalysed by CDP-diacylglycerol---serine O-phosphatidyltransferase: XJ27_04915, XJ27_11910.
Phosphatidylserine <=> Phosphatidylethanolamine. Phosphatidylserine <=> Phosphatidylethanolamine + CO2 (R02055, EC 4.1.1.65). Catalysed by phosphatidylserine decarboxylase: XJ27_07290.
Phosphatidate <=> CDP-diacylglycerol. CTP + Phosphatidate <=> Diphosphate + CDP-diacylglycerol (R01799, EC 2.7.7.41). Catalysed by phosphatidate cytidylyltransferase: XJ27_07930.
Phosphatidate <=> 1-Acyl-sn-glycerol 3-phosphate. Phosphatidate + CoA <=> 1-Acyl-sn-glycerol 3-phosphate + Acyl-CoA (R02241, EC 2.3.1.51). Catalysed by 1-acyl-sn-glycerol-3-phosphate acyltransferase: XJ27_14335.
Phosphatidylcholine <=> 1,2-Diacyl-sn-glycerol. Phosphatidylcholine + H2O <=> 1,2-Diacyl-sn-glycerol + Choline phosphate (R01312, EC 3.1.4.3). Catalysed by phospholipase C: XJ27_10310, XJ27_21285.
1,2-Diacyl-sn-glycerol <=> Phosphatidate. ATP + 1,2-Diacyl-sn-glycerol <=> ADP + Phosphatidate (R02240, EC 2.7.1.107). Catalysed by diacylglycerol kinase (ATP): XJ27_11145.
Phosphatidylcholine <=> (9Z,12Z,15Z)-Octadecatrienoic acid. Phosphatidylcholine + H2O <=> 1-Acyl-sn-glycero-3-phosphocholine + (9Z,12Z,15Z)-Octadecatrienoic acid (R07859, EC 3.1.1.4). Catalysed by phospholipase A1/A2: XJ27_07680.
Phosphatidylcholine <=> (9Z,12Z,15Z)-Octadecatrienoic acid. Phosphatidylcholine + H2O <=> 2-Acyl-sn-glycero-3-phosphocholine + (9Z,12Z,15Z)-Octadecatrienoic acid (R07860, EC 3.1.1.32). Catalysed by phospholipase A1/A2: XJ27_07680.
Phosphatidylethanolamine <=> 1,2-Diacyl-sn-glycerol. Phosphatidylethanolamine + H2O <=> 1,2-Diacyl-sn-glycerol + Ethanolamine phosphate (R02052, EC 3.1.4.3). Catalysed by phospholipase C: XJ27_10310, XJ27_21285.
Phosphatidylethanolamine <=> Phosphatidyl-N-methylethanolamine. S-Adenosyl-L-methionine + Phosphatidylethanolamine <=> S-Adenosyl-L-homocysteine + Phosphatidyl-N-methylethanolamine (R02056, EC 2.1.1.17). Catalysed by phosphatidylethanolamine/phosphatidyl-N-methylethanolamine N-methyltransferase: XJ27_15790.
Phosphatidyl-N-methylethanolamine <=> Phosphatidyl-N-dimethylethanolamine. S-Adenosyl-L-methionine + Phosphatidyl-N-methylethanolamine <=> S-Adenosyl-L-homocysteine + Phosphatidyl-N-dimethylethanolamine (R03424, EC 2.1.1.71). Catalysed by phosphatidylethanolamine/phosphatidyl-N-methylethanolamine N-methyltransferase: XJ27_15790.
Phosphatidyl-N-dimethylethanolamine <=> Phosphatidylcholine. S-Adenosyl-L-methionine + Phosphatidyl-N-dimethylethanolamine <=> S-Adenosyl-L-homocysteine + Phosphatidylcholine (R01320, EC 2.1.1.71). Catalysed by phosphatidylethanolamine/phosphatidyl-N-methylethanolamine N-methyltransferase: XJ27_15790.
ADP <=> ATP. ATP + NDP <=> ADP + Nucleoside triphosphate (R00331, EC 2.7.4.6). Catalysed by nucleoside-diphosphate kinase: XJ27_03515.
L-Glutamate 5-semialdehyde <=> L-Glutamyl 5-phosphate. L-Glutamate 5-semialdehyde + Orthophosphate + NADP+ <=> L-Glutamyl 5-phosphate + NADPH + H+ (R03313, EC 1.2.1.41). Catalysed by glutamate-5-semialdehyde dehydrogenase: XJ27_05310.
